Transport, ER membrane to cell envelope in Yarrowia lipolytica
Subsystem of v4.1.2 (Halion1/dFBA-Y.lipo), a genome-scale metabolic model of Yarrowia lipolytica. It holds 7 reactions.

- 1-phosphatidyl-1D-myo-inositol [endoplasmic reticulum membrane] <-> 1-phosphatidyl-1D-myo-inositol [cell envelope]. 1-phosphatidyl-1D-myo-inositol transport, ER membrane-cell envelope, no gene assigned. Collapsed lipid metabolism
- phosphatidylcholine [endoplasmic reticulum membrane] <-> phosphatidylcholine [cell envelope]. phosphatidylcholine transport, ER membrane-cell envelope, no gene assigned. Collapsed lipid metabolism
- phosphatidylethanolamine [endoplasmic reticulum membrane] <-> phosphatidylethanolamine [cell envelope]. phosphatidylethanolamine transport, ER membrane-cell envelope, no gene assigned. Collapsed lipid metabolism
- phosphatidyl-L-serine [endoplasmic reticulum membrane] <-> phosphatidyl-L-serine [cell envelope]. phosphatidyl-L-serine transport, ER membrane-cell envelope, no gene assigned. Collapsed lipid metabolism
- phosphatidate [cell envelope] <-> phosphatidate [endoplasmic reticulum membrane]. phosphatidate transport, cell envelope-ER membrane, no gene assigned. Collapsed lipid metabolism
- 1-phosphatidyl-1D-myo-inositol 4-phosphate [cell envelope] <-> 1-phosphatidyl-1D-myo-inositol 4-phosphate [endoplasmic reticulum membrane]. 1-phosphatidyl-1D-myo-inositol 4-phosphate transport, cell envelope-ER membrane, no gene assigned. Collapsed lipid metabolism
- 1-phosphatidyl-1D-myo-inositol 4,5-bisphosphate [cell envelope] <-> 1-phosphatidyl-1D-myo-inositol 4,5-bisphosphate [endoplasmic reticulum membrane]. 1-phosphatidyl-1D-myo-inositol 4,5-bisphosphate transport, cell envelope-ER membrane, no gene assigned. Collapsed lipid metabolism